One subsystem of 2702.455 (emmamglass/bacterialvaginosis_interactions), a genome-scale metabolic model of Gardnerella vaginalis: 14 reactions and 9 genes.
The model file names no subsystems; reactions are grouped by the subsystem or pathway that their identifiers have in BiGG, VMH, KEGG or MetaCyc, so a group may be only a fragment of its pathway.
The model names genes by KEGG entries, such as lpil:LIP_0154. These are probably homologs, not this organism's own genes.

1. 5-Formyltetrahydrofolate Cyclo-Ligase, EC 6.3.3.2
   5-Formyltetrahydrofolate + ATP => ADP + Phosphate + 5-10-Methenyltetrahydrofolate  (cytosol)
   Genes: lpil:LIP_0154

2. Methenyltetrahydrofolate Cyclohydrolase, EC 3.5.4.9
   H+ + 10-Formyltetrahydrofolate <=> 5-10-Methenyltetrahydrofolate + H2O  (cytosol)
   Genes: gva:HMPREF0424_0600

3. Methylenetetrahydrofolate Dehydrogenase (Nadp+), EC 1.5.1.5
   NADPH + 5-10-Methenyltetrahydrofolate <=> NADP + 5-10-Methylenetetrahydrofolate  (cytosol)
   Genes: gva:HMPREF0424_0600

4. 5-Methyltetrahydrofolate:Nad+ Oxidoreductase, EC 1.5.1.20
   NADH + H+ + 5-10-Methylenetetrahydrofolate <=> 5-Methyltetrahydrofolate + NAD  (cytosol)
   Genes: gva:HMPREF0424_0933

5. 5,10-methylenetetrahydrofolate reductase (FADH)-(NADP), EC 1.5.1.20
   NADPH + H+ + 5-10-Methylenetetrahydrofolate <=> NADP + 5-Methyltetrahydrofolate  (cytosol)
   Genes: gva:HMPREF0424_0933

6. N2-Formyl-N1-(5-phospho-D-ribosyl)glycinamide formyltransferase, EC 2.1.2.2
   2 H+ + Tetrahydrofolate + N-Formyl-GAR <=> H2O + 5-10-Methenyltetrahydrofolate + GAR  (cytosol)
   Genes: gva:HMPREF0424_1029

7. 10-Formyltetrahydrofolate:L-methionyl-tRNA N-formyltransferase, EC 2.1.2.9
   10-Formyltetrahydrofolate + L-Methionyl-tRNA <=> Tetrahydrofolate + N-Formylmethionyl-tRNA + H+  (cytosol)
   Genes: tmr:Tmar_0918 or gva:HMPREF0424_0899 or exm:U719_10860

8. 5,6,7,8-Tetrahydrofolate:Nadp+ Oxidoreductase, EC 1.5.1.3
   Folate + 2 NADPH + 2 H+ <=> 2 NADP + Tetrahydrofolate  (cytosol)
   Genes: gva:HMPREF0424_0405

9. 5,6,7,8-tetrahydrofolate:NADP+ oxidoreductase, EC 1.5.1.3
   NADP + Tetrahydrofolate <=> NADPH + H+ + Dihydrofolate  (cytosol)
   Genes: gva:HMPREF0424_0405

10. Dihydrofolate:NAD+ oxidoreductase, EC 1.5.1.3
   NAD + Dihydrofolate <=> NADH + H+ + Folate  (cytosol)
   Genes: gva:HMPREF0424_0405

11. 5,6,7,8-Tetrahydrofolate:NAD+ oxidoreductase, EC 1.5.1.3
   2 NAD + Tetrahydrofolate <=> 2 NADH + 2 H+ + Folate  (cytosol)
   Genes: gva:HMPREF0424_0405

12. Dihydrofolate:NADP+ oxidoreductase, EC 1.5.1.3
   NADP + Dihydrofolate <=> NADPH + H+ + Folate  (cytosol)
   Genes: gva:HMPREF0424_0405

13. 5,6,7,8-Tetrahydrofolate:NAD+ oxidoreductase, EC 1.5.1.3
   NADH + H+ + Dihydrofolate <=> NAD + Tetrahydrofolate  (cytosol)
   Genes: gva:HMPREF0424_0405

14. Formate--Tetrahydrofolate Ligase, EC 6.3.4.3
   ATP + Formate + Tetrahydrofolate <=> ADP + Phosphate + 10-Formyltetrahydrofolate  (cytosol)
   Genes: gva:HMPREF0424_1261

Genes: tmr:Tmar_0918, gva:HMPREF0424_0899, exm:U719_10860, gva:HMPREF0424_0600, lpil:LIP_0154, gva:HMPREF0424_0405, gva:HMPREF0424_1261, gva:HMPREF0424_0933, gva:HMPREF0424_1029

Subsystem: One carbon pool by folate